Metabolic pathways - Streptomyces argyrophylli (part 1 of 9)
KEGG pathway sarg01100
Organism: Streptomyces argyrophylli (Prokaryotes > Bacteria > Actinomycetota > Streptomyces)
Derived from the reference map by orthology, which does not show that the pathway is active here.
Class: Pathway map

beta-Oxidation (module M00087, complete in this genome)
1) Palmitoyl-CoA <=> trans-Hexadec-2-enoyl-CoA. Palmitoyl-CoA + FAD <=> trans-Hexadec-2-enoyl-CoA + FADH2 (R01279, EC 1.3.8.7, 1.3.8.8). Catalysed by acyl-CoA dehydrogenase: HKX69_27700; long-chain-acyl-CoA dehydrogenase: HKX69_21900.
2) trans-Hexadec-2-enoyl-CoA <=> (S)-3-Hydroxyhexadecanoyl-CoA. (S)-3-Hydroxyhexadecanoyl-CoA <=> trans-Hexadec-2-enoyl-CoA + H2O (R04738, EC 4.2.1.17). Catalysed by enoyl-CoA hydratase: HKX69_10420; 3-hydroxyacyl-CoA dehydrogenase / enoyl-CoA hydratase / 3-hydroxybutyryl-CoA epimerase: HKX69_04650.
3) (S)-3-Hydroxyhexadecanoyl-CoA <=> 3-Oxopalmitoyl-CoA. (S)-3-Hydroxyhexadecanoyl-CoA + NAD+ <=> 3-Oxopalmitoyl-CoA + NADH + H+ (R04737, EC 1.1.1.35). Catalysed by 3-hydroxyacyl-CoA dehydrogenase / enoyl-CoA hydratase / 3-hydroxybutyryl-CoA epimerase: HKX69_04650.
4) 3-Oxopalmitoyl-CoA <=> Tetradecanoyl-CoA + Acetyl-CoA. Tetradecanoyl-CoA + Acetyl-CoA <=> CoA + 3-Oxopalmitoyl-CoA (R03991, EC 2.3.1.16). Catalysed by acetyl-CoA acyltransferase: HKX69_07615, HKX69_29600.
5) Tetradecanoyl-CoA <=> trans-Tetradec-2-enoyl-CoA. Tetradecanoyl-CoA + FAD <=> trans-Tetradec-2-enoyl-CoA + FADH2 (R03990, EC 1.3.8.7, 1.3.8.8). Catalysed by acyl-CoA dehydrogenase: HKX69_27700; long-chain-acyl-CoA dehydrogenase: HKX69_21900.
6) trans-Tetradec-2-enoyl-CoA <=> (S)-3-Hydroxytetradecanoyl-CoA. (S)-3-Hydroxytetradecanoyl-CoA <=> trans-Tetradec-2-enoyl-CoA + H2O (R04740, EC 4.2.1.17). Catalysed by enoyl-CoA hydratase: HKX69_10420; 3-hydroxyacyl-CoA dehydrogenase / enoyl-CoA hydratase / 3-hydroxybutyryl-CoA epimerase: HKX69_04650.
7) (S)-3-Hydroxytetradecanoyl-CoA <=> 3-Oxotetradecanoyl-CoA. (S)-3-Hydroxytetradecanoyl-CoA + NAD+ <=> 3-Oxotetradecanoyl-CoA + NADH (R04739, EC 1.1.1.35). Catalysed by 3-hydroxyacyl-CoA dehydrogenase / enoyl-CoA hydratase / 3-hydroxybutyryl-CoA epimerase: HKX69_04650.
8) 3-Oxotetradecanoyl-CoA <=> Lauroyl-CoA + Acetyl-CoA. Lauroyl-CoA + Acetyl-CoA <=> CoA + 3-Oxotetradecanoyl-CoA (R03858, EC 2.3.1.16). Catalysed by acetyl-CoA acyltransferase: HKX69_07615, HKX69_29600.
9) Lauroyl-CoA <=> 2-trans-Dodecenoyl-CoA. Lauroyl-CoA + FAD <=> 2-trans-Dodecenoyl-CoA + FADH2 (R03857, EC 1.3.8.7, 1.3.8.8). Catalysed by acyl-CoA dehydrogenase: HKX69_27700; long-chain-acyl-CoA dehydrogenase: HKX69_21900.
10) 2-trans-Dodecenoyl-CoA <=> (S)-3-Hydroxydodecanoyl-CoA. (S)-3-Hydroxydodecanoyl-CoA <=> 2-trans-Dodecenoyl-CoA + H2O (R04170, EC 4.2.1.17). Catalysed by enoyl-CoA hydratase: HKX69_10420; 3-hydroxyacyl-CoA dehydrogenase / enoyl-CoA hydratase / 3-hydroxybutyryl-CoA epimerase: HKX69_04650.
11) (S)-3-Hydroxydodecanoyl-CoA <=> 3-Oxododecanoyl-CoA. (S)-3-Hydroxydodecanoyl-CoA + NAD+ <=> 3-Oxododecanoyl-CoA + NADH + H+ (R04741, EC 1.1.1.35). Catalysed by 3-hydroxyacyl-CoA dehydrogenase / enoyl-CoA hydratase / 3-hydroxybutyryl-CoA epimerase: HKX69_04650.
12) 3-Oxododecanoyl-CoA <=> Decanoyl-CoA + Acetyl-CoA. Decanoyl-CoA + Acetyl-CoA <=> CoA + 3-Oxododecanoyl-CoA (R04742, EC 2.3.1.16). Catalysed by acetyl-CoA acyltransferase: HKX69_07615, HKX69_29600.
13) Decanoyl-CoA <=> trans-Dec-2-enoyl-CoA. Decanoyl-CoA + FAD <=> trans-Dec-2-enoyl-CoA + FADH2 (R04754, EC 1.3.8.7, 1.3.8.8). Catalysed by acyl-CoA dehydrogenase: HKX69_27700; long-chain-acyl-CoA dehydrogenase: HKX69_21900.
14) trans-Dec-2-enoyl-CoA <=> (S)-Hydroxydecanoyl-CoA. (S)-Hydroxydecanoyl-CoA <=> trans-Dec-2-enoyl-CoA + H2O (R04744, EC 4.2.1.17). Catalysed by enoyl-CoA hydratase: HKX69_10420; 3-hydroxyacyl-CoA dehydrogenase / enoyl-CoA hydratase / 3-hydroxybutyryl-CoA epimerase: HKX69_04650.
15) (S)-Hydroxydecanoyl-CoA <=> 3-Oxodecanoyl-CoA. Reaction R04743. No gene is listed for this step.
16) 3-Oxodecanoyl-CoA <=> Octanoyl-CoA + Acetyl-CoA. Octanoyl-CoA + Acetyl-CoA <=> CoA + 3-Oxodecanoyl-CoA (R03778, EC 2.3.1.16). Catalysed by acetyl-CoA acyltransferase: HKX69_07615, HKX69_29600.
17) Octanoyl-CoA <=> trans-Oct-2-enoyl-CoA. Octanoyl-CoA + FAD <=> trans-Oct-2-enoyl-CoA + FADH2 (R03777, EC 1.3.8.7, 1.3.8.8). Catalysed by acyl-CoA dehydrogenase: HKX69_27700; long-chain-acyl-CoA dehydrogenase: HKX69_21900.
18) trans-Oct-2-enoyl-CoA <=> (S)-3-Hydroxyoctanoyl-CoA. (S)-3-Hydroxyoctanoyl-CoA <=> trans-Oct-2-enoyl-CoA + H2O (R04746, EC 4.2.1.17). Catalysed by enoyl-CoA hydratase: HKX69_10420; 3-hydroxyacyl-CoA dehydrogenase / enoyl-CoA hydratase / 3-hydroxybutyryl-CoA epimerase: HKX69_04650.
19) (S)-3-Hydroxyoctanoyl-CoA <=> 3-Oxooctanoyl-CoA. (S)-3-Hydroxyoctanoyl-CoA + NAD+ <=> 3-Oxooctanoyl-CoA + NADH + H+ (R04745, EC 1.1.1.35). Catalysed by 3-hydroxyacyl-CoA dehydrogenase / enoyl-CoA hydratase / 3-hydroxybutyryl-CoA epimerase: HKX69_04650.
20) 3-Oxooctanoyl-CoA <=> Hexanoyl-CoA + Acetyl-CoA. Hexanoyl-CoA + Acetyl-CoA <=> CoA + 3-Oxooctanoyl-CoA (R04747, EC 2.3.1.16). Catalysed by acetyl-CoA acyltransferase: HKX69_07615, HKX69_29600.
21) Hexanoyl-CoA <=> trans-Hex-2-enoyl-CoA. Hexanoyl-CoA + FAD <=> trans-Hex-2-enoyl-CoA + FADH2 (R04751, EC 1.3.8.7, 1.3.8.8). Catalysed by acyl-CoA dehydrogenase: HKX69_27700; long-chain-acyl-CoA dehydrogenase: HKX69_21900.
22) trans-Hex-2-enoyl-CoA <=> (S)-Hydroxyhexanoyl-CoA. (S)-Hydroxyhexanoyl-CoA <=> trans-Hex-2-enoyl-CoA + H2O (R04749, EC 4.2.1.17). Catalysed by enoyl-CoA hydratase: HKX69_10420; 3-hydroxyacyl-CoA dehydrogenase / enoyl-CoA hydratase / 3-hydroxybutyryl-CoA epimerase: HKX69_04650.
23) (S)-Hydroxyhexanoyl-CoA <=> 3-Oxohexanoyl-CoA. (S)-Hydroxyhexanoyl-CoA + NAD+ <=> 3-Oxohexanoyl-CoA + NADH + H+ (R04748, EC 1.1.1.35). Catalysed by 3-hydroxyacyl-CoA dehydrogenase / enoyl-CoA hydratase / 3-hydroxybutyryl-CoA epimerase: HKX69_04650.
24) 3-Oxohexanoyl-CoA <=> Butanoyl-CoA + Acetyl-CoA. Acetyl-CoA + Butanoyl-CoA <=> CoA + 3-Oxohexanoyl-CoA (R01177, EC 2.3.1.16, 2.3.1.9). Catalysed by acetyl-CoA C-acetyltransferase: HKX69_04655, HKX69_10770, HKX69_20445; acetyl-CoA acyltransferase: HKX69_07615, HKX69_29600.
25) Butanoyl-CoA <=> Crotonoyl-CoA. Butanoyl-CoA + FAD <=> FADH2 + Crotonoyl-CoA (R01175, EC 1.3.8.7). Catalysed by acyl-CoA dehydrogenase: HKX69_27700.
26) Crotonoyl-CoA <=> (S)-3-Hydroxybutanoyl-CoA. (S)-3-Hydroxybutanoyl-CoA <=> Crotonoyl-CoA + H2O (R03026, EC 4.2.1.17). Catalysed by enoyl-CoA hydratase: HKX69_10420; 3-hydroxyacyl-CoA dehydrogenase / enoyl-CoA hydratase / 3-hydroxybutyryl-CoA epimerase: HKX69_04650.
27) (S)-3-Hydroxybutanoyl-CoA <=> Acetoacetyl-CoA. (S)-3-Hydroxybutanoyl-CoA + NAD+ <=> Acetoacetyl-CoA + NADH + H+ (R01975, EC 1.1.1.35). Catalysed by 3-hydroxyacyl-CoA dehydrogenase / enoyl-CoA hydratase / 3-hydroxybutyryl-CoA epimerase: HKX69_04650.
28) Acetoacetyl-CoA <=> Acetyl-CoA. 2 Acetyl-CoA <=> CoA + Acetoacetyl-CoA (R00238, EC 2.3.1.16, 2.3.1.9). Catalysed by acetyl-CoA C-acetyltransferase: HKX69_04655, HKX69_10770, HKX69_20445; acetyl-CoA acyltransferase: HKX69_07615, HKX69_29600.

Citrate cycle (TCA cycle, Krebs cycle) (module M00009, complete in this genome)
1) Acetyl-CoA + Oxaloacetate <=> Citrate. Citrate + CoA <=> Acetyl-CoA + H2O + Oxaloacetate (R00351, EC 2.3.3.1). Catalysed by citrate synthase: HKX69_08490, HKX69_08495, HKX69_19425, HKX69_22085.
2) Citrate <=> Isocitrate. Citrate <=> cis-Aconitate + H2O (R01325, EC 4.2.1.3). Catalysed by aconitate hydratase A / 2-methylisocitrate dehydratase: acnA (HKX69_07725). Then: Isocitrate <=> cis-Aconitate + H2O (R01900, EC 4.2.1.3). Catalysed by aconitate hydratase A / 2-methylisocitrate dehydratase: acnA. Alternatively: Citrate <=> Isocitrate (R01324, EC 4.2.1.3). Catalysed by aconitate hydratase A / 2-methylisocitrate dehydratase: acnA.
3) Isocitrate <=> 2-Oxoglutarate. Isocitrate + NADP+ <=> Oxalosuccinate + NADPH + H+ (R01899, EC 1.1.1.42). Catalysed by isocitrate dehydrogenase: HKX69_03935. Then: Oxalosuccinate <=> 2-Oxoglutarate + CO2 (R00268, EC 1.1.1.42). Catalysed by isocitrate dehydrogenase: HKX69_03935. Alternatively: Isocitrate + NADP+ <=> 2-Oxoglutarate + CO2 + NADPH + H+ (R00267, EC 1.1.1.42). Catalysed by isocitrate dehydrogenase: HKX69_03935.
4) 2-Oxoglutarate + Enzyme N6-(lipoyl)lysine => [Dihydrolipoyllysine-residue succinyltransferase] S-succinyldihydrolipoyllysine. 2-Oxoglutarate + Thiamin diphosphate <=> 3-Carboxy-1-hydroxypropyl-ThPP + CO2 (R00621, EC 1.2.4.2). Catalysed by multifunctional 2-oxoglutarate metabolism enzyme: HKX69_11265. Then: 3-Carboxy-1-hydroxypropyl-ThPP + Enzyme N6-(lipoyl)lysine <=> [Dihydrolipoyllysine-residue succinyltransferase] S-succinyldihydrolipoyllysine + Thiamin diphosphate (R03316, EC 1.2.4.2). Catalysed by multifunctional 2-oxoglutarate metabolism enzyme: HKX69_11265. Alternatively: 2-Oxoglutarate + Enzyme N6-(lipoyl)lysine <=> [Dihydrolipoyllysine-residue succinyltransferase] S-succinyldihydrolipoyllysine + CO2 (R01700, EC 1.2.4.2). Catalysed by multifunctional 2-oxoglutarate metabolism enzyme: HKX69_11265.
5) [Dihydrolipoyllysine-residue succinyltransferase] S-succinyldihydrolipoyllysine => Succinyl-CoA + Enzyme N6-(dihydrolipoyl)lysine. Succinyl-CoA + Enzyme N6-(dihydrolipoyl)lysine <=> CoA + [Dihydrolipoyllysine-residue succinyltransferase] S-succinyldihydrolipoyllysine (R02570, EC 2.3.1.61). Catalysed by multifunctional 2-oxoglutarate metabolism enzyme: HKX69_11265.
6) Enzyme N6-(dihydrolipoyl)lysine <=> Enzyme N6-(lipoyl)lysine. Enzyme N6-(dihydrolipoyl)lysine + NAD+ <=> Enzyme N6-(lipoyl)lysine + NADH + H+ (R07618, EC 1.8.1.4). Catalysed by dihydrolipoyl dehydrogenase: lpdA (HKX69_07305), lpdA (HKX69_25045).
- Alternative to steps 4-5: 2-Oxoglutarate <=> Succinyl-CoA. 2 Reduced ferredoxin + Succinyl-CoA + CO2 + 2 H+ <=> 2 Oxidized ferredoxin + 2-Oxoglutarate + CoA (R01197, EC 1.2.7.11, 1.2.7.3). Catalysed by 2-oxoglutarate/2-oxoacid ferredoxin oxidoreductase subunit alpha: HKX69_14355; 2-oxoglutarate/2-oxoacid ferredoxin oxidoreductase subunit beta: HKX69_14360.
7) Succinyl-CoA <=> Succinate. ATP + Succinate + CoA <=> ADP + Orthophosphate + Succinyl-CoA (R00405, EC 6.2.1.5). Catalysed by succinyl-CoA synthetase alpha subunit: sucD (HKX69_05105), sucD (HKX69_13515); succinyl-CoA synthetase beta subunit: sucC (HKX69_05110), sucC (HKX69_13520).
8) Succinate <=> Fumarate. Quinone + Succinate <=> Hydroquinone + Fumarate (R02164, EC 1.3.5.1). Catalysed by succinate dehydrogenase flavoprotein subunit: HKX69_03510, HKX69_12195, HKX69_13165; succinate dehydrogenase iron-sulfur subunit: HKX69_03505, HKX69_12200, HKX69_13170; succinate dehydrogenase cytochrome b subunit: HKX69_03515, sdhC (HKX69_13155); succinate dehydrogenase membrane anchor subunit: HKX69_13160.
9) Fumarate <=> (S)-Malate. (S)-Malate <=> Fumarate + H2O (R01082, EC 4.2.1.2). Catalysed by fumarate hydratase, class I: HKX69_12335; fumarate hydratase, class II: HKX69_12350.
10) (S)-Malate <=> Oxaloacetate. (S)-Malate + NAD+ <=> Oxaloacetate + NADH + H+ (R00342, EC 1.1.1.37). Catalysed by malate dehydrogenase: HKX69_13315.

Pentose phosphate pathway (Pentose phosphate cycle) (module M00004, complete in this genome)
1) beta-D-Glucose 6-phosphate <=> D-Glucono-1,5-lactone 6-phosphate. beta-D-Glucose 6-phosphate + NADP+ <=> D-Glucono-1,5-lactone 6-phosphate + NADPH + H+ (R02736, EC 1.1.1.363, 1.1.1.49). Catalysed by glucose-6-phosphate 1-dehydrogenase: HKX69_04895, HKX69_26405. Alternatively: beta-D-Glucose 6-phosphate + NAD+ <=> D-Glucono-1,5-lactone 6-phosphate + NADH + H+ (R10907, EC 1.1.1.363). Catalysed by glucose-6-phosphate 1-dehydrogenase: HKX69_04895, HKX69_26405.
2) D-Glucono-1,5-lactone 6-phosphate <=> 6-Phospho-D-gluconate. D-Glucono-1,5-lactone 6-phosphate + H2O <=> 6-Phospho-D-gluconate (R02035, EC 3.1.1.31). Catalysed by 6-phosphogluconolactonase: pgl (HKX69_26395); 6-phosphogluconolactonase: HKX69_02980.
3) 6-Phospho-D-gluconate <=> D-Ribulose 5-phosphate. 6-Phospho-D-gluconate + NADP+ <=> D-Ribulose 5-phosphate + CO2 + NADPH + H+ (R01528, EC 1.1.1.44). Catalysed by 6-phosphogluconate dehydrogenase: gndA (HKX69_03735), gnd (HKX69_04910), gnd (HKX69_17375). Alternatively: 6-Phospho-D-gluconate + NAD+ <=> D-Ribulose 5-phosphate + CO2 + NADH + H+ (R10221, EC 1.1.1.343). Catalysed by 6-phosphogluconate dehydrogenase: gndA, gnd.
4) D-Ribulose 5-phosphate <=> D-Xylulose 5-phosphate (R01529, EC 5.1.3.1). Catalysed by ribulose-phosphate 3-epimerase: rpe (HKX69_28905).
5) From the product of step 3: D-Ribulose 5-phosphate <=> D-Ribose 5-phosphate. D-Ribose 5-phosphate <=> D-Ribulose 5-phosphate (R01056, EC 5.3.1.6). Catalysed by ribose 5-phosphate isomerase B: HKX69_22895, HKX69_31780.
6) D-Ribose 5-phosphate + D-Xylulose 5-phosphate <=> Sedoheptulose 7-phosphate + D-Glyceraldehyde 3-phosphate. Sedoheptulose 7-phosphate + D-Glyceraldehyde 3-phosphate <=> D-Ribose 5-phosphate + D-Xylulose 5-phosphate (R01641, EC 2.2.1.1). Catalysed by transketolase: HKX69_04370, HKX69_04885, HKX69_05450, HKX69_26415.
7) Sedoheptulose 7-phosphate + D-Glyceraldehyde 3-phosphate <=> D-Erythrose 4-phosphate + D-Fructose 6-phosphate (R08575, EC 2.2.1.2). Catalysed by transaldolase: tal (HKX69_04890), tal (HKX69_26410).
8) D-Erythrose 4-phosphate + D-Xylulose 5-phosphate <=> D-Fructose 6-phosphate + D-Glyceraldehyde 3-phosphate. D-Fructose 6-phosphate + D-Glyceraldehyde 3-phosphate <=> D-Erythrose 4-phosphate + D-Xylulose 5-phosphate (R01067, EC 2.2.1.1). Catalysed by transketolase: HKX69_04370, HKX69_04885, HKX69_05450, HKX69_26415.
9) D-Fructose 6-phosphate <=> alpha-D-Glucose 6-phosphate. alpha-D-Glucose 6-phosphate <=> D-Fructose 6-phosphate (R13199, EC 5.3.1.9). Catalysed by glucose-6-phosphate isomerase: pgi (HKX69_04905), pgi (HKX69_26340).
10) alpha-D-Glucose 6-phosphate <=> beta-D-Glucose 6-phosphate (R02739, EC 5.3.1.9). Catalysed by glucose-6-phosphate isomerase: pgi.

Valine/isoleucine biosynthesis, pyruvate => valine / 2-oxobutanoate => isoleucine (module M00019, complete in this genome)
1) Pyruvate <=> (S)-2-Acetolactate. (S)-2-Acetolactate + CO2 <=> 2 Pyruvate (R00226, EC 2.2.1.6). Catalysed by acetolactate synthase I/II/III large subunit: HKX69_10120, HKX69_21935; acetolactate synthase I/III small subunit: ilvN (HKX69_10115).
2) (S)-2-Acetolactate <=> 3-Hydroxy-3-methyl-2-oxobutanoic acid (R05071, EC 1.1.1.86). Catalysed by ketol-acid reductoisomerase: ilvC (HKX69_10110).
3) 3-Hydroxy-3-methyl-2-oxobutanoic acid => (R)-2,3-Dihydroxy-3-methylbutanoate. (R)-2,3-Dihydroxy-3-methylbutanoate + NADP+ <=> 3-Hydroxy-3-methyl-2-oxobutanoic acid + NADPH + H+ (R04440, EC 1.1.1.86). Catalysed by ketol-acid reductoisomerase: ilvC.
- Alternative to steps 2-3: (S)-2-Acetolactate => (R)-2,3-Dihydroxy-3-methylbutanoate. (R)-2,3-Dihydroxy-3-methylbutanoate + NADP+ <=> (S)-2-Acetolactate + NADPH + H+ (R04439, EC 1.1.1.86). Catalysed by ketol-acid reductoisomerase: ilvC.
4) (R)-2,3-Dihydroxy-3-methylbutanoate <=> 3-Methyl-2-oxobutanoic acid. (R)-2,3-Dihydroxy-3-methylbutanoate <=> 3-Methyl-2-oxobutanoic acid + H2O (R04441, EC 4.2.1.9). Catalysed by dihydroxy-acid dehydratase: ilvD (HKX69_15110).
5) 3-Methyl-2-oxobutanoic acid <=> L-Valine. L-Valine + 2-Oxoglutarate <=> 3-Methyl-2-oxobutanoic acid + L-Glutamate (R01214, EC 2.6.1.42). Catalysed by branched-chain amino acid aminotransferase: HKX69_10060, HKX69_28535.
6) New starting compound: 2-Oxobutanoate <=> (S)-2-Aceto-2-hydroxybutanoate. Pyruvate + 2-Oxobutanoate <=> (S)-2-Aceto-2-hydroxybutanoate + CO2 (R08648, EC 2.2.1.6). Catalysed by acetolactate synthase I/II/III large subunit: HKX69_10120, HKX69_21935; acetolactate synthase I/III small subunit: ilvN.
7) (S)-2-Aceto-2-hydroxybutanoate <=> (R)-3-Hydroxy-3-methyl-2-oxopentanoate (R05069, EC 1.1.1.86). Catalysed by ketol-acid reductoisomerase: ilvC.
8) (R)-3-Hydroxy-3-methyl-2-oxopentanoate => (R)-2,3-Dihydroxy-3-methylpentanoate. (R)-2,3-Dihydroxy-3-methylpentanoate + NADP+ <=> (R)-3-Hydroxy-3-methyl-2-oxopentanoate + NADPH + H+ (R05068, EC 1.1.1.86). Catalysed by ketol-acid reductoisomerase: ilvC.
9) (R)-2,3-Dihydroxy-3-methylpentanoate <=> (S)-3-Methyl-2-oxopentanoic acid. (R)-2,3-Dihydroxy-3-methylpentanoate <=> (S)-3-Methyl-2-oxopentanoic acid + H2O (R05070, EC 4.2.1.9). Catalysed by dihydroxy-acid dehydratase: ilvD.
10) (S)-3-Methyl-2-oxopentanoic acid <=> L-Isoleucine. L-Isoleucine + 2-Oxoglutarate <=> (S)-3-Methyl-2-oxopentanoic acid + L-Glutamate (R02199, EC 2.6.1.42). Catalysed by branched-chain amino acid aminotransferase: HKX69_10060, HKX69_28535.

De novo purine biosynthesis, PRPP + glutamine => IMP (module M00048, complete in this genome)
1) 5-Phospho-alpha-D-ribose 1-diphosphate + L-Glutamine <=> 5-Phosphoribosylamine. 5-Phosphoribosylamine + Diphosphate + L-Glutamate <=> L-Glutamine + 5-Phospho-alpha-D-ribose 1-diphosphate + H2O (R01072, EC 2.4.2.14). Catalysed by amidophosphoribosyltransferase: HKX69_18205.
2) 5-Phosphoribosylamine <=> 5'-Phosphoribosylglycinamide. ATP + 5-Phosphoribosylamine + Glycine <=> ADP + Orthophosphate + 5'-Phosphoribosylglycinamide (R04144, EC 6.3.4.13). Catalysed by phosphoribosylamine---glycine ligase: purD (HKX69_18110).
3) 5'-Phosphoribosylglycinamide <=> 5'-Phosphoribosyl-N-formylglycinamide. 10-Formyltetrahydrofolate + 5'-Phosphoribosylglycinamide <=> Tetrahydrofolate + 5'-Phosphoribosyl-N-formylglycinamide (R04325, EC 2.1.2.2). Catalysed by phosphoribosylglycinamide formyltransferase 1: HKX69_13495.
4) 5'-Phosphoribosyl-N-formylglycinamide <=> 2-(Formamido)-N1-(5'-phosphoribosyl)acetamidine. ATP + 5'-Phosphoribosyl-N-formylglycinamide + L-Glutamine + H2O <=> ADP + Orthophosphate + 2-(Formamido)-N1-(5'-phosphoribosyl)acetamidine + L-Glutamate (R04463, EC 6.3.5.3). Catalysed by phosphoribosylformylglycinamidine synthase subunit PurS: purS (HKX69_18175); phosphoribosylformylglycinamidine synthase subunit PurQ / glutaminase: purQ (HKX69_18180); phosphoribosylformylglycinamidine synthase subunit PurL: purL (HKX69_18185).
5) 2-(Formamido)-N1-(5'-phosphoribosyl)acetamidine <=> Aminoimidazole ribotide. ATP + 2-(Formamido)-N1-(5'-phosphoribosyl)acetamidine <=> ADP + Orthophosphate + Aminoimidazole ribotide (R04208, EC 6.3.3.1). Catalysed by phosphoribosylformylglycinamidine cyclo-ligase: HKX69_18210.
6) Aminoimidazole ribotide <=> 5-Carboxyamino-1-(5-phospho-D-ribosyl)imidazole. ATP + Aminoimidazole ribotide + HCO3- <=> ADP + Orthophosphate + 5-Carboxyamino-1-(5-phospho-D-ribosyl)imidazole (R07404, EC 6.3.4.18). Catalysed by 5-(carboxyamino)imidazole ribonucleotide synthase: HKX69_20585.
7) 5-Carboxyamino-1-(5-phospho-D-ribosyl)imidazole <=> 1-(5-Phospho-D-ribosyl)-5-amino-4-imidazolecarboxylate (R07405, EC 5.4.99.18). Catalysed by 5-(carboxyamino)imidazole ribonucleotide mutase: purE (HKX69_20590).
8) 1-(5-Phospho-D-ribosyl)-5-amino-4-imidazolecarboxylate <=> 1-(5'-Phosphoribosyl)-5-amino-4-(N-succinocarboxamide)-imidazole. ATP + 1-(5-Phospho-D-ribosyl)-5-amino-4-imidazolecarboxylate + L-Aspartate <=> ADP + Orthophosphate + 1-(5'-Phosphoribosyl)-5-amino-4-(N-succinocarboxamide)-imidazole (R04591, EC 6.3.2.6). Catalysed by phosphoribosylaminoimidazole-succinocarboxamide synthase: HKX69_18130.
9) 1-(5'-Phosphoribosyl)-5-amino-4-(N-succinocarboxamide)-imidazole <=> 1-(5'-Phosphoribosyl)-5-amino-4-imidazolecarboxamide. 1-(5'-Phosphoribosyl)-5-amino-4-(N-succinocarboxamide)-imidazole <=> Fumarate + 1-(5'-Phosphoribosyl)-5-amino-4-imidazolecarboxamide (R04559, EC 4.3.2.2). Catalysed by adenylosuccinate lyase: HKX69_29890.
10) 1-(5'-Phosphoribosyl)-5-amino-4-imidazolecarboxamide <=> 1-(5'-Phosphoribosyl)-5-formamido-4-imidazolecarboxamide. 10-Formyltetrahydrofolate + 1-(5'-Phosphoribosyl)-5-amino-4-imidazolecarboxamide <=> Tetrahydrofolate + 1-(5'-Phosphoribosyl)-5-formamido-4-imidazolecarboxamide (R04560, EC 2.1.2.3). Catalysed by phosphoribosylaminoimidazolecarboxamide formyltransferase / IMP cyclohydrolase: purH (HKX69_13490).
11) 1-(5'-Phosphoribosyl)-5-formamido-4-imidazolecarboxamide <=> IMP. IMP + H2O <=> 1-(5'-Phosphoribosyl)-5-formamido-4-imidazolecarboxamide (R01127, EC 3.5.4.10). Catalysed by phosphoribosylaminoimidazolecarboxamide formyltransferase / IMP cyclohydrolase: purH.

Glycolysis (Embden-Meyerhof pathway), glucose => pyruvate (module M00001, complete in this genome)
1) alpha-D-Glucose <=> alpha-D-Glucose 6-phosphate. ATP + alpha-D-Glucose <=> ADP + alpha-D-Glucose 6-phosphate (R01786, EC 2.7.1.2). Catalysed by glucokinase: HKX69_06595, HKX69_19045, HKX69_25300, HKX69_30850. Alternatively: Polyphosphate + alpha-D-Glucose <=> Polyphosphate + alpha-D-Glucose 6-phosphate (R02189, EC 2.7.1.63). Catalysed by polyphosphate glucokinase: HKX69_12285.
2) alpha-D-Glucose 6-phosphate <=> D-Fructose 6-phosphate. Reaction R13199 (pgi), as in step 9 of module M00004.
3) D-Fructose 6-phosphate <=> D-Fructose 1,6-bisphosphate. ATP + D-Fructose 6-phosphate <=> ADP + D-Fructose 1,6-bisphosphate (R00756, EC 2.7.1.11). Catalysed by ATP-dependent phosphofructokinase / diphosphate-dependent phosphofructokinase: HKX69_10655, HKX69_25335, HKX69_30255.
4) D-Fructose 1,6-bisphosphate <=> Glycerone phosphate + D-Glyceraldehyde 3-phosphate (R01068, EC 4.1.2.13). Catalysed by fructose-bisphosphate aldolase, class II: fbaA (HKX69_16210), HKX69_34690.
5) Glycerone phosphate <=> D-Glyceraldehyde 3-phosphate. D-Glyceraldehyde 3-phosphate <=> Glycerone phosphate (R01015, EC 5.3.1.1). Catalysed by triosephosphate isomerase (TIM): HKX69_26320.
6) D-Glyceraldehyde 3-phosphate <=> 3-Phospho-D-glyceroyl phosphate. D-Glyceraldehyde 3-phosphate + Orthophosphate + NAD+ <=> 3-Phospho-D-glyceroyl phosphate + NADH + H+ (R01061, EC 1.2.1.12). Catalysed by glyceraldehyde 3-phosphate dehydrogenase (phosphorylating): gap (HKX69_26310), HKX69_32690, gap (HKX69_33970).
7) 3-Phospho-D-glyceroyl phosphate <=> 3-Phospho-D-glycerate. ATP + 3-Phospho-D-glycerate <=> ADP + 3-Phospho-D-glyceroyl phosphate (R01512, EC 2.7.2.3). Catalysed by phosphoglycerate kinase: HKX69_26315.
8) 3-Phospho-D-glycerate <=> 2-Phospho-D-glycerate. 2-Phospho-D-glycerate <=> 3-Phospho-D-glycerate (R01518, EC 5.4.2.11). Catalysed by 2,3-bisphosphoglycerate-dependent phosphoglycerate mutase: HKX69_18840.
9) 2-Phospho-D-glycerate <=> Phosphoenolpyruvate. 2-Phospho-D-glycerate <=> Phosphoenolpyruvate + H2O (R00658, EC 4.2.1.11). Catalysed by enolase 1/2/3: eno (HKX69_20300).
10) Phosphoenolpyruvate <=> Pyruvate. ATP + Pyruvate <=> ADP + Phosphoenolpyruvate (R00200, EC 2.7.1.40). Catalysed by pyruvate kinase: pyk (HKX69_10670), pyk (HKX69_25900).

Histidine biosynthesis, PRPP => histidine (module M00026, complete in this genome)
1) 5-Phospho-alpha-D-ribose 1-diphosphate <=> 1-(5-Phospho-D-ribosyl)-ATP. 1-(5-Phospho-D-ribosyl)-ATP + Diphosphate <=> ATP + 5-Phospho-alpha-D-ribose 1-diphosphate (R01071, EC 2.4.2.17). Catalysed by ATP phosphoribosyltransferase: HKX69_29015.
2) 1-(5-Phospho-D-ribosyl)-ATP <=> Phosphoribosyl-AMP. 1-(5-Phospho-D-ribosyl)-ATP + H2O <=> Phosphoribosyl-AMP + Diphosphate (R04035, EC 3.6.1.31). Catalysed by phosphoribosyl-ATP pyrophosphohydrolase: HKX69_29010.
3) Phosphoribosyl-AMP <=> 5-(5-Phospho-D-ribosylaminoformimino)-1-(5-phosphoribosyl)-imidazole-4-carboxamide. Phosphoribosyl-AMP + H2O <=> 5-(5-Phospho-D-ribosylaminoformimino)-1-(5-phosphoribosyl)-imidazole-4-carboxamide (R04037, EC 3.5.4.19). Catalysed by phosphoribosyl-AMP cyclohydrolase: hisI (HKX69_25750).
4) 5-(5-Phospho-D-ribosylaminoformimino)-1-(5-phosphoribosyl)-imidazole-4-carboxamide <=> N-(5'-Phospho-D-1'-ribulosylformimino)-5-amino-1-(5''-phospho-D-ribosyl)-4-imidazolecarboxamide (R04640, EC 5.3.1.16). Catalysed by phosphoribosyl isomerase A: priA (HKX69_25715).
5) N-(5'-Phospho-D-1'-ribulosylformimino)-5-amino-1-(5''-phospho-D-ribosyl)-4-imidazolecarboxamide <=> D-erythro-1-(Imidazol-4-yl)glycerol 3-phosphate. N-(5'-Phospho-D-1'-ribulosylformimino)-5-amino-1-(5''-phospho-D-ribosyl)-4-imidazolecarboxamide + L-Glutamine <=> D-erythro-1-(Imidazol-4-yl)glycerol 3-phosphate + 1-(5'-Phosphoribosyl)-5-amino-4-imidazolecarboxamide + L-Glutamate (R04558, EC 4.3.2.10). Catalysed by imidazole glycerol-phosphate synthase subunit HisF: hisF (HKX69_25725); imidazole glycerol-phosphate synthase subunit HisH: hisH (HKX69_25710).
6) D-erythro-1-(Imidazol-4-yl)glycerol 3-phosphate <=> 3-(Imidazol-4-yl)-2-oxopropyl phosphate. D-erythro-1-(Imidazol-4-yl)glycerol 3-phosphate <=> 3-(Imidazol-4-yl)-2-oxopropyl phosphate + H2O (R03457, EC 4.2.1.19). Catalysed by imidazoleglycerol-phosphate dehydratase: hisB (HKX69_25700).
7) 3-(Imidazol-4-yl)-2-oxopropyl phosphate <=> L-Histidinol phosphate. L-Histidinol phosphate + 2-Oxoglutarate <=> 3-(Imidazol-4-yl)-2-oxopropyl phosphate + L-Glutamate (R03243, EC 2.6.1.9). Catalysed by histidinol-phosphate aminotransferase: HKX69_15865, hisC (HKX69_17645), HKX69_25695, HKX69_26770.
8) L-Histidinol phosphate <=> L-Histidinol. L-Histidinol phosphate + H2O <=> L-Histidinol + Orthophosphate (R03013, EC 3.1.3.15). Catalysed by histidinol-phosphatase: hisN (HKX69_11610).
9) L-Histidinol <=> L-Histidinal. L-Histidinol + NAD+ <=> L-Histidinal + NADH + H+ (R03012, EC 1.1.1.23). Catalysed by histidinol dehydrogenase: hisD (HKX69_25690).
10) L-Histidinal <=> L-Histidine. L-Histidinal + H2O + NAD+ <=> L-Histidine + NADH + H+ (R01163, EC 1.1.1.23). Catalysed by histidinol dehydrogenase: hisD.

Lysine biosynthesis, succinyl-DAP pathway, aspartate => lysine (module M00016, complete in this genome)
1) L-Aspartate <=> 4-Phospho-L-aspartate. ATP + L-Aspartate <=> ADP + 4-Phospho-L-aspartate (R00480, EC 2.7.2.4). Catalysed by aspartate kinase: HKX69_16085.
2) 4-Phospho-L-aspartate <=> L-Aspartate 4-semialdehyde. L-Aspartate 4-semialdehyde + Orthophosphate + NADP+ <=> 4-Phospho-L-aspartate + NADPH + H+ (R02291, EC 1.2.1.11). Catalysed by aspartate-semialdehyde dehydrogenase: HKX69_16080, HKX69_22755.
3) L-Aspartate 4-semialdehyde <=> (2S,4S)-4-Hydroxy-2,3,4,5-tetrahydrodipicolinate. L-Aspartate 4-semialdehyde + Pyruvate <=> (2S,4S)-4-Hydroxy-2,3,4,5-tetrahydrodipicolinate + H2O (R10147, EC 4.3.3.7). Catalysed by 4-hydroxy-tetrahydrodipicolinate synthase: dapA (HKX69_08995), HKX69_23455, dapA (HKX69_26535), HKX69_26655.
4) (2S,4S)-4-Hydroxy-2,3,4,5-tetrahydrodipicolinate <=> 2,3,4,5-Tetrahydrodipicolinate. 2,3,4,5-Tetrahydrodipicolinate + NAD+ + H2O <=> (2S,4S)-4-Hydroxy-2,3,4,5-tetrahydrodipicolinate + NADH + H+ (R04198, EC 1.17.1.8). Catalysed by 4-hydroxy-tetrahydrodipicolinate reductase: HKX69_09020. Alternatively: 2,3,4,5-Tetrahydrodipicolinate + NADP+ + H2O <=> (2S,4S)-4-Hydroxy-2,3,4,5-tetrahydrodipicolinate + NADPH + H+ (R04199, EC 1.17.1.8). Catalysed by 4-hydroxy-tetrahydrodipicolinate reductase: HKX69_09020.
5) 2,3,4,5-Tetrahydrodipicolinate <=> N-Succinyl-2-L-amino-6-oxoheptanedioate. Succinyl-CoA + 2,3,4,5-Tetrahydrodipicolinate + H2O <=> CoA + N-Succinyl-2-L-amino-6-oxoheptanedioate (R04365, EC 2.3.1.117). Catalysed by 2,3,4,5-tetrahydropyridine-2,6-dicarboxylate N-succinyltransferase: dapD (HKX69_26515).
6) N-Succinyl-2-L-amino-6-oxoheptanedioate <=> N-Succinyl-LL-2,6-diaminoheptanedioate. N-Succinyl-LL-2,6-diaminoheptanedioate + 2-Oxoglutarate <=> N-Succinyl-2-L-amino-6-oxoheptanedioate + L-Glutamate (R04475, EC 2.6.1.17). Catalysed by acetylornithine/N-succinyldiaminopimelate aminotransferase: HKX69_28310; N-succinyldiaminopimelate aminotransferase: HKX69_16245.
7) N-Succinyl-LL-2,6-diaminoheptanedioate <=> LL-2,6-Diaminoheptanedioate. N-Succinyl-LL-2,6-diaminoheptanedioate + H2O <=> Succinate + LL-2,6-Diaminoheptanedioate (R02734, EC 3.5.1.18). Catalysed by succinyl-diaminopimelate desuccinylase: HKX69_12015, HKX69_21215.
8) LL-2,6-Diaminoheptanedioate <=> meso-2,6-Diaminoheptanedioate (R02735, EC 5.1.1.7). Catalysed by diaminopimelate epimerase: HKX69_08725.
9) meso-2,6-Diaminoheptanedioate <=> L-Lysine. meso-2,6-Diaminoheptanedioate <=> L-Lysine + CO2 (R00451, EC 4.1.1.20). Catalysed by diaminopimelate decarboxylase: lysA (HKX69_10995), HKX69_13475, HKX69_20505, HKX69_33285.

Cobalamin biosynthesis, cobyrinate a,c-diamide => cobalamin (module M00122, complete in this genome)
1) Cob(II)yrinate a,c diamide <=> Adenosyl cobyrinate a,c diamide. 2 ATP + 2 Cob(II)yrinate a,c diamide + [Reduced NADPH---hemoprotein reductase] <=> 2 Triphosphate + 2 Adenosyl cobyrinate a,c diamide + [Oxidized NADPH---hemoprotein reductase] (R12184, EC 2.5.1.17). Catalysed by cob(I)alamin adenosyltransferase: HKX69_10855; cob(I)alamin adenosyltransferase: cobO (HKX69_26815).
2) Adenosyl cobyrinate a,c diamide <=> Adenosyl cobyrinate hexaamide. Adenosyl cobyrinate a,c diamide + 4 L-Glutamine + 4 ATP + 4 H2O <=> Adenosyl cobyrinate hexaamide + 4 L-Glutamate + 4 Orthophosphate + 4 ADP (R05225, EC 6.3.5.10). Catalysed by adenosylcobyric acid synthase: HKX69_26830.
3) Adenosyl cobyrinate hexaamide <=> Adenosyl cobinamide. ATP + Adenosyl cobyrinate hexaamide + (R)-1-Aminopropan-2-ol <=> ADP + Orthophosphate + Adenosyl cobinamide (R07302, EC 6.3.1.10). Catalysed by adenosylcobinamide-phosphate synthase: HKX69_26835.
4) Adenosyl cobinamide <=> Adenosyl cobinamide phosphate. Adenosyl cobinamide + ATP <=> Adenosyl cobinamide phosphate + ADP (R05221, EC 2.7.1.156). Catalysed by adenosylcobinamide kinase / adenosylcobinamide-phosphate guanylyltransferase: HKX69_25085. Alternatively: Adenosyl cobinamide + GTP <=> Adenosyl cobinamide phosphate + GDP (R06558, EC 2.7.1.156). Catalysed by adenosylcobinamide kinase / adenosylcobinamide-phosphate guanylyltransferase: HKX69_25085.
- Alternative to steps 3-4: Adenosyl cobyrinate hexaamide <=> Adenosyl cobinamide phosphate. Adenosyl cobyrinate hexaamide + D-1-Aminopropan-2-ol O-phosphate + ATP <=> Adenosyl cobinamide phosphate + ADP + Orthophosphate (R06529, EC 6.3.1.10). Catalysed by adenosylcobinamide-phosphate synthase: HKX69_26835.
